A KEGG organism pathway
Organism: Staphylococcus lloydii (Prokaryotes > Bacteria > Bacilli > Staphylococcus)
Projected from a reference pathway through KEGG orthologs, so not all of it need apply to this organism.

Reaction sequence 1
(1) ADP => dADP. dADP + Thioredoxin disulfide + H2O <=> Thioredoxin + ADP (R02017, EC 1.17.4.1). Catalysed by ribonucleoside-diphosphate reductase alpha chain: nrdE (ISP08_10100); ribonucleoside-diphosphate reductase beta chain: nrdF (ISP08_10095).
(2) dADP <=> dATP. ATP + dADP <=> ADP + dATP (R01137, EC 2.7.4.6). Catalysed by nucleoside-diphosphate kinase: ndk (ISP08_06840).
(3) New starting compound: GDP => dGDP. dGDP + Thioredoxin disulfide + H2O <=> GDP + Thioredoxin (R02019, EC 1.17.4.1). Catalysed by ribonucleoside-diphosphate reductase alpha chain: nrdE; ribonucleoside-diphosphate reductase beta chain: nrdF.
(4) dGDP <=> dGTP. ATP + dGDP <=> ADP + dGTP (R01857, EC 2.7.4.6). Catalysed by nucleoside-diphosphate kinase: ndk.
(5) New starting compound: CDP => dCDP. dCDP + Thioredoxin disulfide + H2O <=> Thioredoxin + CDP (R02024, EC 1.17.4.1). Catalysed by ribonucleoside-diphosphate reductase alpha chain: nrdE; ribonucleoside-diphosphate reductase beta chain: nrdF.
(6) dCDP <=> dCTP. ATP + dCDP <=> ADP + dCTP (R02326, EC 2.7.4.6). Catalysed by nucleoside-diphosphate kinase: ndk.
(7) New starting compound: UDP <=> dUDP. dUDP + Thioredoxin disulfide + H2O <=> Thioredoxin + UDP (R02018, EC 1.17.4.1). Catalysed by ribonucleoside-diphosphate reductase alpha chain: nrdE; ribonucleoside-diphosphate reductase beta chain: nrdF.
(8) dUDP <=> dUTP. ATP + dUDP <=> ADP + dUTP (R02331, EC 2.7.4.6). Catalysed by nucleoside-diphosphate kinase: ndk.

Reaction sequence 2
(1) IMP => Xanthosine 5'-phosphate. IMP + NAD+ + H2O <=> Xanthosine 5'-phosphate + NADH + H+ (R01130, EC 1.1.1.205). Catalysed by IMP dehydrogenase: guaB (ISP08_11805).
(2) Xanthosine 5'-phosphate => GMP. ATP + Xanthosine 5'-phosphate + Ammonia <=> AMP + Diphosphate + GMP (R01230, EC 6.3.5.2). Catalysed by GMP synthase (glutamine-hydrolysing): guaA (ISP08_11800). Alternatively: ATP + Xanthosine 5'-phosphate + L-Glutamine + H2O <=> AMP + Diphosphate + GMP + L-Glutamate (R01231, EC 6.3.5.2). Catalysed by GMP synthase (glutamine-hydrolysing): guaA.
(3) GMP <=> GDP. ATP + GMP <=> ADP + GDP (R00332, EC 2.7.4.8). Catalysed by guanylate kinase: gmk (ISP08_08080).
(4) GDP <=> GTP. ATP + GDP <=> ADP + GTP (R00330, EC 2.7.4.6). Catalysed by nucleoside-diphosphate kinase: ndk.

Reaction sequence 3
(1) UMP <=> UDP. ATP + UMP <=> ADP + UDP (R00158, EC 2.7.4.22). Catalysed by uridylate kinase: ISP08_07825.
(2) UDP <=> UTP. ATP + UDP <=> ADP + UTP (R00156, EC 2.7.4.6). Catalysed by nucleoside-diphosphate kinase: ndk.
(3) UTP => CTP. ATP + UTP + Ammonia <=> ADP + Orthophosphate + CTP (R00571, EC 6.3.4.2). Catalysed by CTP synthase: ISP08_04000. Alternatively: ATP + UTP + L-Glutamine + H2O <=> ADP + Orthophosphate + CTP + L-Glutamate (R00573, EC 6.3.4.2). Catalysed by CTP synthase: ISP08_04000.
(4) CTP <=> CDP. ATP + CDP <=> ADP + CTP (R00570, EC 2.7.4.6). Catalysed by nucleoside-diphosphate kinase: ndk.

Reaction sequence 4
(1) IMP => N6-(1,2-Dicarboxyethyl)-AMP. GTP + IMP + L-Aspartate <=> GDP + Orthophosphate + N6-(1,2-Dicarboxyethyl)-AMP (R01135, EC 6.3.4.4). Catalysed by adenylosuccinate synthase: ISP08_00090.
(2) N6-(1,2-Dicarboxyethyl)-AMP => AMP. N6-(1,2-Dicarboxyethyl)-AMP <=> Fumarate + AMP (R01083, EC 4.3.2.2). Catalysed by adenylosuccinate lyase: purB (ISP08_04610).
(3) AMP <=> ADP. ATP + AMP <=> 2 ADP (R00127, EC 2.7.4.3). Catalysed by adenylate kinase: ISP08_03600.
(4) ADP <=> ATP. ATP + NDP <=> ADP + Nucleoside triphosphate (R00331, EC 2.7.4.6). Catalysed by nucleoside-diphosphate kinase: ndk.

Reaction sequence 5 (genes listed for only part of it)
(1) UDP <=> dUDP. Reaction R02018 (nrdE, nrdF), as in step 7 of reaction sequence 1.
(2) dUDP <=> dUTP. Reaction R02331 (ndk), as in step 8 of reaction sequence 1.
(3) dUTP => dUMP. Reaction R02100. No gene is listed for this step.
(4) dUMP => dTMP. dUMP + 5,10-Methylenetetrahydrofolate <=> Dihydrofolate + dTMP (R02101, EC 2.1.1.45). Catalysed by thymidylate synthase: ISP08_07010.
(5) dTMP => dTDP. ATP + dTMP <=> ADP + dTDP (R02094, EC 2.7.4.9). Catalysed by dTMP kinase: ISP08_11525.
(6) dTDP <=> dTTP. ATP + dTDP <=> ADP + dTTP (R02093, EC 2.7.4.6). Catalysed by nucleoside-diphosphate kinase: ndk.

Reaction sequence 6 (genes listed for only part of it)
(1) AMP => IMP. Reaction R00181. No gene is listed for this step.
(2) IMP => Inosine. IMP + H2O <=> Inosine + Orthophosphate (R01126, EC 3.1.3.5). Catalysed by 5'-nucleotidase / UDP-sugar diphosphatase: ISP08_01475.
(3) From the substrate of step 1: AMP => Adenosine. AMP + H2O <=> Adenosine + Orthophosphate (R00183, EC 3.1.3.5). Catalysed by 5'-nucleotidase / UDP-sugar diphosphatase: ISP08_01475.
(4) Adenosine => Inosine. Adenosine + H2O <=> Inosine + Ammonia (R01560, EC 3.5.4.4). Catalysed by adenosine deaminase: add (ISP08_11055); purine-nucleoside/S-methyl-5'-thioadenosine phosphorylase / adenosine deaminase: pgeF (ISP08_08185).
(5) Inosine <=> Hypoxanthine. Inosine + Orthophosphate <=> Hypoxanthine + alpha-D-Ribose 1-phosphate (R01863, EC 2.4.2.1). Catalysed by purine-nucleoside phosphorylase: deoD (ISP08_03935); purine-nucleoside/S-methyl-5'-thioadenosine phosphorylase / adenosine deaminase: pgeF.
(6) Hypoxanthine => Xanthine. Reaction R01768 or R01769. No gene is listed for this step.
(7) Xanthine => Urate. Reaction R02103 or R02107. No gene is listed for this step.

Reaction sequence 7 (genes listed for only part of it)
(1) GMP => Guanosine. GMP + H2O <=> Guanosine + Orthophosphate (R01227, EC 3.1.3.5). Catalysed by 5'-nucleotidase / UDP-sugar diphosphatase: ISP08_01475.
(2) Guanosine <=> Guanine. Guanosine + Orthophosphate <=> Guanine + alpha-D-Ribose 1-phosphate (R02147, EC 2.4.2.1). Catalysed by purine-nucleoside phosphorylase: deoD; purine-nucleoside/S-methyl-5'-thioadenosine phosphorylase / adenosine deaminase: pgeF.
(3) Guanine => Xanthine. Reaction R01676. No gene is listed for this step.
(4) Xanthine => Urate. Reaction R02103 or R02107. No gene is listed for this step.

Further reactions
- Adenine <=> AMP. AMP + Diphosphate <=> Adenine + 5-Phospho-alpha-D-ribose 1-diphosphate (R00190, EC 2.4.2.7). Catalysed by adenine phosphoribosyltransferase: ISP08_06075.
- Hypoxanthine => IMP. IMP + Diphosphate <=> Hypoxanthine + 5-Phospho-alpha-D-ribose 1-diphosphate (R01132, EC 2.4.2.8). Catalysed by hypoxanthine phosphoribosyltransferase: hpt (ISP08_11385).
- GMP => IMP. IMP + Ammonia + NADP+ <=> GMP + NADPH + H+ (R01134, EC 1.7.1.7). Catalysed by GMP reductase: guaC (ISP08_07450).
- Deoxyguanosine => dGMP. ATP + Deoxyguanosine <=> ADP + dGMP (R01967, EC 2.7.1.113). Catalysed by deoxyguanosine kinase: ISP08_10915.
- dGMP => Deoxyguanosine. dGMP + H2O <=> Deoxyguanosine + Orthophosphate (R01968, EC 3.1.3.5). Catalysed by 5'-nucleotidase / UDP-sugar diphosphatase: ISP08_01475.
- Deoxyguanosine <=> Guanine. Deoxyguanosine + Orthophosphate <=> Guanine + 2-Deoxy-D-ribose 1-phosphate (R01969, EC 2.4.2.1). Catalysed by purine-nucleoside phosphorylase: deoD.
- Guanine => GMP. GMP + Diphosphate <=> Guanine + 5-Phospho-alpha-D-ribose 1-diphosphate (R01229, EC 2.4.2.22, 2.4.2.8). Catalysed by hypoxanthine phosphoribosyltransferase: hpt; xanthine phosphoribosyltransferase: xpt (ISP08_11815).
- dGMP <=> dGDP. ATP + dGMP <=> ADP + dGDP (R02090, EC 2.7.4.8). Catalysed by guanylate kinase: gmk.
- Uracil => UMP. UMP + Diphosphate <=> Uracil + 5-Phospho-alpha-D-ribose 1-diphosphate (R00966, EC 2.4.2.9). Catalysed by uracil phosphoribosyltransferase: upp (ISP08_04075); pyrimidine operon attenuation protein / uracil phosphoribosyltransferase: pyrR (ISP08_08140).
- UMP => Uridine. UMP + H2O <=> Uridine + Orthophosphate (R00963, EC 3.1.3.5). Catalysed by 5'-nucleotidase / UDP-sugar diphosphatase: ISP08_01475.
- Uridine => UMP. ATP + Uridine <=> ADP + UMP (R00964, EC 2.7.1.48). Catalysed by uridine kinase: udk (ISP08_06200).
- Uridine => UMP. GTP + Uridine <=> GDP + UMP (R00968, EC 2.7.1.48). Catalysed by uridine kinase: udk.
- Uridine <=> Uracil. Uridine + Orthophosphate <=> Uracil + alpha-D-Ribose 1-phosphate (R01876, EC 2.4.2.2). Catalysed by pyrimidine-nucleoside phosphorylase: ISP08_03945.
- CMP => Cytidine. CMP + H2O <=> Cytidine + Orthophosphate (R00511, EC 3.1.3.5). Catalysed by 5'-nucleotidase / UDP-sugar diphosphatase: ISP08_01475.
- Cytidine => CMP. ATP + Cytidine <=> ADP + CMP (R00513, EC 2.7.1.48). Catalysed by uridine kinase: udk.
- CMP <=> CDP. ATP + CMP <=> ADP + CDP (R00512, EC 2.7.4.25). Catalysed by CMP/dCMP kinase: ISP08_06800.
- Cytidine => CMP. GTP + Cytidine <=> GDP + CMP (R00517, EC 2.7.1.48). Catalysed by uridine kinase: udk.
- Cytidine => Uridine. Cytidine + H2O <=> Uridine + Ammonia (R01878, EC 3.5.4.5). Catalysed by cytidine deaminase: cdd (ISP08_06390).
- Cytidine <=> Cytosine. Cytidine + Orthophosphate <=> Cytosine + alpha-D-Ribose 1-phosphate (R02296, EC 2.4.2.2). Catalysed by pyrimidine-nucleoside phosphorylase: ISP08_03945.
- dCMP => dUMP. dCMP + H2O <=> dUMP + Ammonia (R01663, EC 3.5.4.12). Catalysed by dCMP deaminase: ISP08_06290.
- dUMP => dUDP. ATP + dUMP <=> ADP + dUDP (R02098, EC 2.7.4.9). Catalysed by dTMP kinase: ISP08_11525.
- dUMP => Deoxyuridine. dUMP + H2O <=> Deoxyuridine + Orthophosphate (R02102, EC 3.1.3.5). Catalysed by 5'-nucleotidase / UDP-sugar diphosphatase: ISP08_01475.
- Deoxyuridine => dUMP. ATP + Deoxyuridine <=> ADP + dUMP (R02099, EC 2.7.1.21). Catalysed by thymidine kinase: ISP08_04040.
- dCMP => Deoxycytidine. dCMP + H2O <=> Deoxycytidine + Orthophosphate (R01664, EC 3.1.3.5). Catalysed by 5'-nucleotidase / UDP-sugar diphosphatase: ISP08_01475.
- Deoxycytidine => dCMP. ATP + Deoxycytidine <=> ADP + dCMP (R01666, EC 2.7.1.74). Catalysed by deoxyadenosine/deoxycytidine kinase: ISP08_10920.
- dCMP <=> dCDP. ATP + dCMP <=> ADP + dCDP (R01665, EC 2.7.4.25). Catalysed by CMP/dCMP kinase: ISP08_06800.
- Deoxycytidine => Deoxyuridine. Deoxycytidine + H2O <=> Deoxyuridine + Ammonia (R02485, EC 3.5.4.5). Catalysed by cytidine deaminase: cdd.
- dTMP => Thymidine. dTMP + H2O <=> Thymidine + Orthophosphate (R01569, EC 3.1.3.5). Catalysed by 5'-nucleotidase / UDP-sugar diphosphatase: ISP08_01475.
- Thymidine => dTMP. ATP + Thymidine <=> ADP + dTMP (R01567, EC 2.7.1.21). Catalysed by thymidine kinase: ISP08_04040.
- Thymidine <=> Thymine. Thymidine + Orthophosphate <=> Thymine + 2-Deoxy-D-ribose 1-phosphate (R01570, EC 2.4.2.2). Catalysed by pyrimidine-nucleoside phosphorylase: ISP08_03945.
- Adenosine <=> Adenine. Adenosine + Orthophosphate <=> Adenine + alpha-D-Ribose 1-phosphate (R01561, EC 2.4.2.1). Catalysed by purine-nucleoside phosphorylase: deoD; purine-nucleoside/S-methyl-5'-thioadenosine phosphorylase / adenosine deaminase: pgeF.
- Xanthine => Xanthosine 5'-phosphate. Xanthosine 5'-phosphate + Diphosphate <=> Xanthine + 5-Phospho-alpha-D-ribose 1-diphosphate (R02142, EC 2.4.2.22, 2.4.2.8). Catalysed by hypoxanthine phosphoribosyltransferase: hpt; xanthine phosphoribosyltransferase: xpt.
- Xanthosine 5'-phosphate => Xanthosine. Xanthosine 5'-phosphate + H2O <=> Xanthosine + Orthophosphate (R02719, EC 3.1.3.5). Catalysed by 5'-nucleotidase / UDP-sugar diphosphatase: ISP08_01475.
- Xanthosine <=> Xanthine. Xanthosine + Orthophosphate <=> Xanthine + alpha-D-Ribose 1-phosphate (R02297, EC 2.4.2.1). Catalysed by purine-nucleoside phosphorylase: deoD.
- XTP => Xanthosine 5'-phosphate. XTP + H2O <=> Xanthosine 5'-phosphate + Diphosphate (R02720, EC 3.6.1.66). Catalysed by XTP/dITP diphosphohydrolase: ISP08_08295.
- dIDP <=> dITP. ATP + dIDP <=> ADP + dITP (R03530, EC 2.7.4.6). Catalysed by nucleoside-diphosphate kinase: ndk.
- dITP => 2'-Deoxyinosine 5'-phosphate. dITP + H2O <=> 2'-Deoxyinosine 5'-phosphate + Diphosphate (R03531, EC 3.6.1.66). Catalysed by XTP/dITP diphosphohydrolase: ISP08_08295.
- 2'-Deoxyinosine 5'-phosphate => Deoxyinosine. 2'-Deoxyinosine 5'-phosphate + H2O <=> Deoxyinosine + Orthophosphate (R12958, EC 3.1.3.5). Catalysed by 5'-nucleotidase / UDP-sugar diphosphatase: ISP08_01475.
- Deoxyinosine <=> Hypoxanthine. Deoxyinosine + Orthophosphate <=> Hypoxanthine + 2-Deoxy-D-ribose 1-phosphate (R02748, EC 2.4.2.1). Catalysed by purine-nucleoside phosphorylase: deoD.
- IDP <=> ITP. ATP + IDP <=> ADP + ITP (R00722, EC 2.7.4.6). Catalysed by nucleoside-diphosphate kinase: ndk.
- dAMP <=> dADP. ATP + dAMP <=> ADP + dADP (R01547, EC 2.7.4.3). Catalysed by adenylate kinase: ISP08_03600.
- dAMP => Deoxyadenosine. dAMP + H2O <=> Deoxyadenosine + Orthophosphate (R02088, EC 3.1.3.5). Catalysed by 5'-nucleotidase / UDP-sugar diphosphatase: ISP08_01475.
- Deoxyadenosine => dAMP. ATP + Deoxyadenosine <=> ADP + dAMP (R02089, EC 2.7.1.76). Catalysed by deoxyadenosine/deoxycytidine kinase: ISP08_10920.
- Deoxyadenosine => Deoxyinosine. Deoxyadenosine + H2O <=> Deoxyinosine + Ammonia (R02556, EC 3.5.4.4). Catalysed by adenosine deaminase: add.
- Deoxyadenosine <=> Adenine. Deoxyadenosine + Orthophosphate <=> Adenine + 2-Deoxy-D-ribose 1-phosphate (R02557, EC 2.4.2.1). Catalysed by purine-nucleoside phosphorylase: deoD.

This pathway is Nucleotide metabolism - Staphylococcus lloydii.
KEGG pathway sllo01232
Class: Pathway map

Modules complete in this genome
- Adenine ribonucleotide biosynthesis, IMP => ADP,ATP (M00049)
- Guanine ribonucleotide biosynthesis, IMP => GDP,GTP (M00050)
- Pyrimidine ribonucleotide biosynthesis, UMP => UDP/UTP,CDP/CTP (M00052)
- Deoxyribonucleotide biosynthesis, ADP/GDP/CDP/UDP => dATP/dGTP/dCTP/dUTP (M00053)
